A KEGG organism pathway
Organism: Clavibacter michiganensis subsp. michiganensis (Prokaryotes > Bacteria > Actinomycetota > Clavibacter) (part 1 of 2)
Genes are placed on KEGG's reference pathway by orthology. The organism may not use every step.

[Reaction sequence 1]
1) beta-D-Glucose 6-phosphate <=> D-Glucono-1,5-lactone 6-phosphate. beta-D-Glucose 6-phosphate + NADP+ <=> D-Glucono-1,5-lactone 6-phosphate + NADPH + H+ (R02736, EC 1.1.1.363, 1.1.1.49). Catalysed by glucose-6-phosphate 1-dehydrogenase: zwfB (CMM_1074), zwfA1 (CMM_1519), zwfA2 (CMM_1737). Alternatively: beta-D-Glucose 6-phosphate + NAD+ <=> D-Glucono-1,5-lactone 6-phosphate + NADH + H+ (R10907, EC 1.1.1.363). Catalysed by glucose-6-phosphate 1-dehydrogenase: zwfB, zwfA1, zwfA2.
2) D-Glucono-1,5-lactone 6-phosphate <=> 6-Phospho-D-gluconate. D-Glucono-1,5-lactone 6-phosphate + H2O <=> 6-Phospho-D-gluconate (R02035, EC 3.1.1.31). Catalysed by 6-phosphogluconolactonase: pglA (CMM_1739).
3) 6-Phospho-D-gluconate <=> D-Ribulose 5-phosphate. 6-Phospho-D-gluconate + NADP+ <=> D-Ribulose 5-phosphate + CO2 + NADPH + H+ (R01528, EC 1.1.1.44). Catalysed by 6-phosphogluconate dehydrogenase: gndA1 (CMM_0003), gndA2 (CMM_2272). Alternatively: 6-Phospho-D-gluconate + NAD+ <=> D-Ribulose 5-phosphate + CO2 + NADH + H+ (R10221, EC 1.1.1.343). Catalysed by 6-phosphogluconate dehydrogenase: gndA1, gndA2.
4) D-Ribulose 5-phosphate <=> D-Xylulose 5-phosphate (R01529, EC 5.1.3.1). Catalysed by ribulose-phosphate 3-epimerase: rpeA (CMM_1773).
5) From the product of step 3: D-Ribulose 5-phosphate <=> D-Ribose 5-phosphate. D-Ribose 5-phosphate <=> D-Ribulose 5-phosphate (R01056, EC 5.3.1.6). Catalysed by ribose 5-phosphate isomerase B: rpiB (CMM_0787), rpiA (CMM_1459).
6) D-Ribose 5-phosphate + D-Xylulose 5-phosphate <=> Sedoheptulose 7-phosphate + D-Glyceraldehyde 3-phosphate. Sedoheptulose 7-phosphate + D-Glyceraldehyde 3-phosphate <=> D-Ribose 5-phosphate + D-Xylulose 5-phosphate (R01641, EC 2.2.1.1). Catalysed by transketolase: tktA (CMM_1734).
7) Sedoheptulose 7-phosphate + D-Glyceraldehyde 3-phosphate <=> D-Erythrose 4-phosphate + D-Fructose 6-phosphate (R08575, EC 2.2.1.2). Catalysed by transaldolase: talA (CMM_1735).
8) D-Erythrose 4-phosphate + D-Xylulose 5-phosphate <=> D-Fructose 6-phosphate + D-Glyceraldehyde 3-phosphate. D-Fructose 6-phosphate + D-Glyceraldehyde 3-phosphate <=> D-Erythrose 4-phosphate + D-Xylulose 5-phosphate (R01067, EC 2.2.1.1). Catalysed by transketolase: tktA.
9) D-Fructose 6-phosphate <=> alpha-D-Glucose 6-phosphate. alpha-D-Glucose 6-phosphate <=> D-Fructose 6-phosphate (R13199, EC 5.3.1.9). Catalysed by glucose-6-phosphate isomerase: pgiA (CMM_1736).
10) alpha-D-Glucose 6-phosphate <=> beta-D-Glucose 6-phosphate (R02739, EC 5.3.1.9). Catalysed by glucose-6-phosphate isomerase: pgiA.

[Reaction sequence 2 (genes listed for only part of it)]
1) Oxaloacetate + Propanoyl-CoA <=> 2-Methylcitrate. 2-Methylcitrate + CoA <=> Propanoyl-CoA + Oxaloacetate + H2O (R00931, EC 2.3.3.5). Catalysed by 2-methylcitrate synthase: gltA1 (CMM_2371).
2) 2-Methylcitrate <=> 2-Methyl-trans-aconitate. Reaction R11263. No gene is listed for this step.
3) 2-Methyl-trans-aconitate <=> (Z)-But-2-ene-1,2,3-tricarboxylate. Reaction R11264. No gene is listed for this step.
  Alternative to steps 2-3: 2-Methylcitrate <=> (Z)-But-2-ene-1,2,3-tricarboxylate. 2-Methylcitrate <=> (Z)-But-2-ene-1,2,3-tricarboxylate + H2O (R04424, EC 4.2.1.79). Catalysed by 2-methylcitrate dehydratase: prpD (CMM_2380).
4) (Z)-But-2-ene-1,2,3-tricarboxylate <=> (2S,3R)-3-Hydroxybutane-1,2,3-tricarboxylate. (2S,3R)-3-Hydroxybutane-1,2,3-tricarboxylate <=> (Z)-But-2-ene-1,2,3-tricarboxylate + H2O (R04425, EC 4.2.1.99). Catalysed by aconitate hydratase A / 2-methylisocitrate dehydratase: acnA (CMM_1659).
5) (2S,3R)-3-Hydroxybutane-1,2,3-tricarboxylate <=> Succinate. (2S,3R)-3-Hydroxybutane-1,2,3-tricarboxylate <=> Pyruvate + Succinate (R00409, EC 4.1.3.30). Catalysed by methylisocitrate lyase: prpB (CMM_2379).
6) Succinate <=> Fumarate. Quinone + Succinate <=> Hydroquinone + Fumarate (R02164, EC 1.3.5.1). Catalysed by succinate dehydrogenase flavoprotein subunit: CMM_0970; succinate dehydrogenase iron-sulfur subunit: sdhB (CMM_0969); succinate dehydrogenase cytochrome b subunit: sdhC (CMM_0972); succinate dehydrogenase membrane anchor subunit: sdhD (CMM_0971).
7) Fumarate <=> (S)-Malate. (S)-Malate <=> Fumarate + H2O (R01082, EC 4.2.1.2). Catalysed by fumarate hydratase, class II: fumC (CMM_2233).
8) (S)-Malate <=> Oxaloacetate. (S)-Malate + Quinone <=> Oxaloacetate + Hydroquinone (R00361, EC 1.1.5.4). Catalysed by malate dehydrogenase (quinone): mqoA (CMM_0904).

[Reaction sequence 3]
1) D-Ribulose 5-phosphate + Formaldehyde <=> D-arabino-Hex-3-ulose 6-phosphate (R05338, EC 4.1.2.43). Catalysed by 3-hexulose-6-phosphate synthase: sgaH (CMM_1123).
2) D-arabino-Hex-3-ulose 6-phosphate <=> D-Fructose 6-phosphate (R05339, EC 5.3.1.27). Catalysed by 6-phospho-3-hexuloisomerase: CMM_1124.
3) D-Fructose 6-phosphate <=> D-Fructose 1,6-bisphosphate. ATP + D-Fructose 6-phosphate <=> ADP + D-Fructose 1,6-bisphosphate (R00756, EC 2.7.1.11). Catalysed by ATP-dependent phosphofructokinase / diphosphate-dependent phosphofructokinase: pfkA (CMM_0604).
4) D-Fructose 1,6-bisphosphate <=> D-Glyceraldehyde 3-phosphate. D-Fructose 1,6-bisphosphate <=> Glycerone phosphate + D-Glyceraldehyde 3-phosphate (R01068, EC 4.1.2.13). Catalysed by fructose-bisphosphate aldolase, class II: fbaA (CMM_2226).

[Reaction sequence 4]
1) Acetyl-CoA <=> Acetyl phosphate. Acetyl-CoA + Orthophosphate <=> CoA + Acetyl phosphate (R00230, EC 2.3.1.8). Catalysed by phosphate acetyltransferase: ptaA (CMM_0895).
2) Acetyl phosphate <=> Acetate. ATP + Acetate <=> ADP + Acetyl phosphate (R00315, EC 2.7.2.1). Catalysed by acetate kinase: ackA (CMM_0896).

[Reaction sequence 5 (genes listed for only part of it)]
1) CO2 + D-Ribulose 1,5-bisphosphate <=> 3-Phospho-D-glycerate. Reaction R00024. No gene is listed for this step.
2) 3-Phospho-D-glycerate <=> 3-Phospho-D-glyceroyl phosphate. ATP + 3-Phospho-D-glycerate <=> ADP + 3-Phospho-D-glyceroyl phosphate (R01512, EC 2.7.2.3). Catalysed by phosphoglycerate kinase: pgkA (CMM_1743).
3) 3-Phospho-D-glyceroyl phosphate <=> D-Glyceraldehyde 3-phosphate. D-Glyceraldehyde 3-phosphate + Orthophosphate + NAD+ <=> 3-Phospho-D-glyceroyl phosphate + NADH + H+ (R01061, EC 1.2.1.12). Catalysed by glyceraldehyde 3-phosphate dehydrogenase (phosphorylating): gapA (CMM_1744).
4) D-Glyceraldehyde 3-phosphate <=> Glycerone phosphate (R01015, EC 5.3.1.1). Catalysed by triosephosphate isomerase (TIM): tpiB (CMM_0786), tpiA (CMM_1742).
5) D-Glyceraldehyde 3-phosphate + Glycerone phosphate <=> D-Fructose 1,6-bisphosphate. Reaction R01068 (fbaA), as in step 4 of reaction sequence 3.
6) D-Fructose 1,6-bisphosphate <=> D-Fructose 6-phosphate. D-Fructose 1,6-bisphosphate + H2O <=> D-Fructose 6-phosphate + Orthophosphate (R00762, EC 3.1.3.11). Catalysed by fructose-1,6-bisphosphatase II: glpX (CMM_2735).
7) D-Fructose 6-phosphate + D-Glyceraldehyde 3-phosphate <=> D-Erythrose 4-phosphate + D-Xylulose 5-phosphate. Reaction R01067 (tktA), as in step 8 of reaction sequence 1.
8) D-Erythrose 4-phosphate + Glycerone phosphate <=> Sedoheptulose 1,7-bisphosphate. Sedoheptulose 1,7-bisphosphate <=> Glycerone phosphate + D-Erythrose 4-phosphate (R01829, EC 4.1.2.13). Catalysed by fructose-bisphosphate aldolase, class II: fbaA.
9) From the product of step 7: D-Erythrose 4-phosphate + D-Fructose 6-phosphate <=> Sedoheptulose 7-phosphate + D-Glyceraldehyde 3-phosphate. Reaction R08575 (talA), as in step 7 of reaction sequence 1.
10) From the product of step 8: Sedoheptulose 1,7-bisphosphate <=> Sedoheptulose 7-phosphate. Reaction R01845. No gene is listed for this step.
11) Sedoheptulose 7-phosphate + D-Glyceraldehyde 3-phosphate <=> D-Ribose 5-phosphate + D-Xylulose 5-phosphate. Reaction R01641 (tktA), as in step 6 of reaction sequence 1.
12) D-Ribose 5-phosphate <=> D-Ribulose 5-phosphate. Reaction R01056 (rpiB, rpiA), as in step 5 of reaction sequence 1.
13) From the product of step 11: D-Xylulose 5-phosphate <=> D-Ribulose 5-phosphate. Reaction R01529 (rpeA), as in step 4 of reaction sequence 1.
14) D-Ribulose 5-phosphate <=> D-Ribulose 1,5-bisphosphate. Reaction R01523. No gene is listed for this step.

[Reaction sequence 6 (genes listed for only part of it)]
1) Acetyl-CoA <=> Pyruvate. Reaction R01196 or R10866. No gene is listed for this step.
2) Pyruvate <=> Phosphoenolpyruvate. Reaction R00199 or R00206. No gene is listed for this step.
3) Phosphoenolpyruvate <=> Oxaloacetate. Orthophosphate + Oxaloacetate <=> H2O + Phosphoenolpyruvate + CO2 (R00345, EC 4.1.1.31). Catalysed by phosphoenolpyruvate carboxylase: ppcA (CMM_0383).
  Alternative to steps 2-3: Pyruvate <=> Oxaloacetate. ATP + Pyruvate + HCO3- <=> ADP + Orthophosphate + Oxaloacetate (R00344, EC 6.4.1.1). Catalysed by pyruvate carboxylase: pycA (CMM_1880).
4) Oxaloacetate <=> (S)-Malate. Reaction R00342. No gene is listed for this step.
5) (S)-Malate <=> Fumarate. Reaction R01082 (fumC), as in step 7 of reaction sequence 2.
6) Fumarate <=> Succinate. Reaction R02164 (CMM_0970, sdhB, sdhC, sdhD), as in step 6 of reaction sequence 2.
7) Succinate <=> Succinyl-CoA. ATP + Succinate + CoA <=> ADP + Orthophosphate + Succinyl-CoA (R00405, EC 6.2.1.5). Catalysed by succinyl-CoA synthetase alpha subunit: sucD (CMM_2547); succinyl-CoA synthetase beta subunit: sucC (CMM_2548).
8) Succinyl-CoA <=> 2-Oxoglutarate. Reaction R01197. No gene is listed for this step.
9) 2-Oxoglutarate <=> Isocitrate. Isocitrate + NADP+ <=> 2-Oxoglutarate + CO2 + NADPH + H+ (R00267, EC 1.1.1.42). Catalysed by isocitrate dehydrogenase: icdA (CMM_2537).
10) Isocitrate <=> cis-Aconitate. Isocitrate <=> cis-Aconitate + H2O (R01900, EC 4.2.1.3). Catalysed by aconitate hydratase A / 2-methylisocitrate dehydratase: acnA.
11) cis-Aconitate <=> Citrate. Citrate <=> cis-Aconitate + H2O (R01325, EC 4.2.1.3). Catalysed by aconitate hydratase A / 2-methylisocitrate dehydratase: acnA.
12) Citrate <=> (3S)-Citryl-CoA. Reaction R01322. No gene is listed for this step.
13) (3S)-Citryl-CoA <=> Oxaloacetate + Acetyl-CoA. Reaction R00354. No gene is listed for this step.

[Reaction sequence 7 (genes listed for only part of it)]
1) L-Aspartate <=> 4-Phospho-L-aspartate. ATP + L-Aspartate <=> ADP + 4-Phospho-L-aspartate (R00480, EC 2.7.2.4). Catalysed by aspartate kinase: lysC (CMM_0902).
2) 4-Phospho-L-aspartate <=> L-Aspartate 4-semialdehyde. L-Aspartate 4-semialdehyde + Orthophosphate + NADP+ <=> 4-Phospho-L-aspartate + NADPH + H+ (R02291, EC 1.2.1.11). Catalysed by aspartate-semialdehyde dehydrogenase: asdA (CMM_0903).
3) L-Aspartate 4-semialdehyde <=> L-2,4-Diaminobutanoate. L-Glutamate + L-Aspartate 4-semialdehyde <=> 2-Oxoglutarate + L-2,4-Diaminobutanoate (R06977, EC 2.6.1.76). Catalysed by diaminobutyrate-2-oxoglutarate transaminase: CMM_2873.
4) L-2,4-Diaminobutanoate <=> N(gamma)-Acetyldiaminobutyrate. Reaction R06978. No gene is listed for this step.
5) N(gamma)-Acetyldiaminobutyrate <=> Ectoine. Reaction R06979. No gene is listed for this step.

[Further reactions]
  Acetyl-CoA <=> Malonyl-CoA. ATP + Acetyl-CoA + HCO3- <=> ADP + Orthophosphate + Malonyl-CoA (R00742, EC 6.4.1.2). Catalysed by acetyl-CoA/propionyl-CoA/long-chain acyl-CoA carboxylase, biotin carboxylase, biotin carboxyl carrier protein: accA (CMM_0991).
  Propenoyl-CoA <=> Propanoyl-CoA. Propanoyl-CoA + NADP+ <=> Propenoyl-CoA + NADPH + H+ (R00919, EC 1.3.1.-). Catalysed by acrylyl-CoA reductase (NADPH): CMM_0603.
  Propanoyl-CoA <=> (S)-Methylmalonyl-CoA. ATP + Propanoyl-CoA + HCO3- <=> ADP + Orthophosphate + (S)-Methylmalonyl-CoA (R01859, EC 6.4.1.3). Catalysed by acetyl-CoA/propionyl-CoA/long-chain acyl-CoA carboxylase, biotin carboxylase, biotin carboxyl carrier protein: accA; propionyl-CoA/long-chain acyl-CoA carboxylase carboxyl transferase subunit: accD (CMM_0999).
  Acetoacetyl-CoA <=> Acetyl-CoA. 2 Acetyl-CoA <=> CoA + Acetoacetyl-CoA (R00238, EC 2.3.1.16). Catalysed by acetyl-CoA acyltransferase: fadA (CMM_1662).
  Catechol <=> 2-Hydroxymuconate semialdehyde. Catechol + Oxygen <=> 2-Hydroxymuconate semialdehyde (R00816, EC 1.13.11.2). Catalysed by catechol 2,3-dioxygenase: CMM_1706.
  4-Methylcatechol <=> 2-Hydroxy-5-methyl-cis,cis-muconic semialdehyde. 4-Methylcatechol + Oxygen <=> 2-Hydroxy-5-methyl-cis,cis-muconic semialdehyde (R05295, EC 1.13.11.2). Catalysed by catechol 2,3-dioxygenase: CMM_1706.
  Oxaloacetate + Acetyl-CoA <=> Citrate. Citrate + CoA <=> Acetyl-CoA + H2O + Oxaloacetate (R00351, EC 2.3.3.1, 2.3.3.5). Catalysed by citrate synthase: gltA2 (CMM_2171); 2-methylcitrate synthase: gltA1.
  Isocitrate <=> Oxalosuccinate. Isocitrate + NADP+ <=> Oxalosuccinate + NADPH + H+ (R01899, EC 1.1.1.42). Catalysed by isocitrate dehydrogenase: icdA.
  Oxalosuccinate <=> 2-Oxoglutarate. Oxalosuccinate <=> 2-Oxoglutarate + CO2 (R00268, EC 1.1.1.42). Catalysed by isocitrate dehydrogenase: icdA.
  2-Oxoglutarate <=> L-Glutamate. L-Glutamate + NADP+ + H2O <=> 2-Oxoglutarate + Ammonia + NADPH + H+ (R00248, EC 1.4.1.13). Catalysed by glutamate synthase (NADPH) large chain: gltB (CMM_1760); glutamate synthase (NADPH) small chain: gltD (CMM_1759).
  5-Aminopentanoate <=> 5-Oxopentanoate. 5-Aminopentanoate + 2-Oxoglutarate <=> 5-Oxopentanoate + L-Glutamate (R02274, EC 2.6.1.48). Catalysed by 4-aminobutyrate aminotransferase / (S)-3-amino-2-methylpropionate transaminase / 5-aminovalerate transaminase: gabT (CMM_2163).
  5-Oxopentanoate <=> Glutarate. 5-Oxopentanoate + NAD+ + H2O <=> Glutarate + NADH + H+ (R02401, EC 1.2.1.20). Catalysed by succinate-semialdehyde dehydrogenase / glutarate-semialdehyde dehydrogenase: CMM_0179, gabD (CMM_0933).
  Glutaryl-CoA <=> Crotonoyl-CoA. Glutaryl-CoA + Electron-transferring flavoprotein <=> Crotonoyl-CoA + Reduced electron-transferring flavoprotein + CO2 (R02488, EC 1.3.8.6). Catalysed by glutaryl-CoA dehydrogenase: gcdH (CMM_1026).
  Glycine <=> L-Serine. 5,10-Methylenetetrahydrofolate + Glycine + H2O <=> Tetrahydrofolate + L-Serine (R00945, EC 2.1.2.1). Catalysed by glycine hydroxymethyltransferase: glyA (CMM_2522).
  D-Glycerate <=> 2-Phospho-D-glycerate. D-Glycerate + ATP <=> 2-Phospho-D-glycerate + ADP (R08572, EC 2.7.1.165). Catalysed by glycerate 2-kinase: CMM_2954.
  2-Phospho-D-glycerate <=> Phosphoenolpyruvate. 2-Phospho-D-glycerate <=> Phosphoenolpyruvate + H2O (R00658, EC 4.2.1.11). Catalysed by enolase 1/2/3: enoA (CMM_2263).
  trans-Cinnamate <=> cis-3-(3-Carboxyethenyl)-3,5-cyclohexadiene-1,2-diol. trans-Cinnamate + Oxygen + NADH + H+ <=> cis-3-(3-Carboxyethenyl)-3,5-cyclohexadiene-1,2-diol + NAD+ (R06783, EC 1.14.12.19). Catalysed by 3-phenylpropionate/trans-cinnamate dioxygenase ferredoxin component: CMM_1729.
  3-Oxoadipyl-CoA <=> Succinyl-CoA. Succinyl-CoA + Acetyl-CoA <=> CoA + 3-Oxoadipyl-CoA (R00829, EC 2.3.1.16). Catalysed by acetyl-CoA acyltransferase: fadA.
  Acetate <=> Acetyl-CoA. ATP + Acetate + CoA <=> AMP + Diphosphate + Acetyl-CoA (R00235, EC 6.2.1.1). Catalysed by acetyl-CoA synthetase: acsA1 (CMM_0922), acsA2 (CMM_1788), CMM_1932.
  10-Formyltetrahydrofolate <=> 5,10-Methenyltetrahydrofolate. 5,10-Methenyltetrahydrofolate + H2O <=> 10-Formyltetrahydrofolate + H+ (R01655, EC 3.5.4.9). Catalysed by methylenetetrahydrofolate dehydrogenase (NADP+) / methenyltetrahydrofolate cyclohydrolase: folD (CMM_2521).
  5,10-Methenyltetrahydrofolate <=> 5,10-Methylenetetrahydrofolate. 5,10-Methylenetetrahydrofolate + NADP+ <=> 5,10-Methenyltetrahydrofolate + NADPH (R01220, EC 1.5.1.5). Catalysed by methylenetetrahydrofolate dehydrogenase (NADP+) / methenyltetrahydrofolate cyclohydrolase: folD.
  L-Lysine <=> Cadaverine. L-Lysine <=> Cadaverine + CO2 (R00462, EC 4.1.1.18). Catalysed by lysine decarboxylase: CMM_2095.
  Ascorbate <=> L-Ascorbate 6-phosphate. Protein N(pi)-phospho-L-histidine + Ascorbate <=> Protein histidine + L-Ascorbate 6-phosphate (R07671, EC 2.7.1.194). Catalysed by ascorbate PTS system EIIA or EIIAB component: CMM_0984; ascorbate PTS system EIIB component: CMM_0985.
  L-Ribulose 5-phosphate <=> D-Xylulose 5-phosphate (R05850, EC 5.1.3.4). Catalysed by L-ribulose-5-phosphate 4-epimerase: araD (CMM_0877).
  3-Oxopropanoate <=> Acetyl-CoA. 3-Oxopropanoate + CoA + NAD+ <=> Acetyl-CoA + CO2 + NADH + H+ (R00705, EC 1.2.1.18, 1.2.1.27). Catalysed by malonate-semialdehyde dehydrogenase (acetylating) / methylmalonate-semialdehyde dehydrogenase: CMM_0776.
  3-Oxopropanoate <=> Acetyl-CoA. 3-Oxopropanoate + CoA + NADP+ <=> Acetyl-CoA + CO2 + NADPH + H+ (R00706, EC 1.2.1.18). Catalysed by malonate-semialdehyde dehydrogenase (acetylating) / methylmalonate-semialdehyde dehydrogenase: CMM_0776.
  Acetaldehyde <=> Acetate. Acetaldehyde + NAD+ + H2O <=> Acetate + NADH + H+ (R00710, EC 1.2.1.3). Catalysed by aldehyde dehydrogenase (NAD+): CMM_0269.
  Glycolate <=> Glyoxylate. Glycolate + Oxygen <=> Glyoxylate + Hydrogen peroxide (R00475, EC 1.1.3.15). Catalysed by glycolate dehydrogenase FAD-linked subunit: CMM_2071.
  Glycolate <=> Glyoxylate. Glycolate + Acceptor <=> Glyoxylate + Reduced acceptor (R00476, EC 1.1.99.14). Catalysed by glycolate dehydrogenase FAD-linked subunit: CMM_2071.
  Pyruvate <=> Phosphoenolpyruvate. ATP + Pyruvate <=> ADP + Phosphoenolpyruvate (R00200, EC 2.7.1.40). Catalysed by pyruvate kinase: pykA (CMM_1758).
  Pyruvate <=> Acetyl-CoA. Pyruvate + CoA + NAD+ <=> Acetyl-CoA + CO2 + NADH + H+ (R00209, EC 1.2.1.104). Catalysed by pyruvate dehydrogenase E1 component: aceE (CMM_1621); dihydrolipoyl dehydrogenase: lpdB (CMM_1642); pyruvate dehydrogenase E2 component (dihydrolipoyllysine-residue acetyltransferase): aceF (CMM_1641).
  Succinate semialdehyde <=> Succinate. Succinate semialdehyde + NAD+ + H2O <=> Succinate + NADH + H+ (R00713, EC 1.2.1.16). Catalysed by succinate-semialdehyde dehydrogenase / glutarate-semialdehyde dehydrogenase: CMM_0179, gabD.
  Succinate semialdehyde <=> Succinate. Succinate semialdehyde + NADP+ + H2O <=> Succinate + NADPH + H+ (R00714, EC 1.2.1.16, 1.2.1.79). Catalysed by succinate-semialdehyde dehydrogenase / glutarate-semialdehyde dehydrogenase: CMM_0179, gabD.
  Oxaloacetate <=> Phosphoenolpyruvate. GTP + Oxaloacetate <=> GDP + Phosphoenolpyruvate + CO2 (R00431, EC 4.1.1.32). Catalysed by phosphoenolpyruvate carboxykinase (GTP): pckA (CMM_1473).
  Oxaloacetate <=> Phosphoenolpyruvate. ITP + Oxaloacetate <=> IDP + Phosphoenolpyruvate + CO2 (R00726, EC 4.1.1.32). Catalysed by phosphoenolpyruvate carboxykinase (GTP): pckA.
  Adipate semialdehyde <=> Adipate. Adipate semialdehyde + NADP+ + H2O <=> Adipate + NADPH + H+ (R05099, EC 1.2.1.4). Catalysed by NADP-dependent aldehyde dehydrogenase: CMM_0812.
  L-Glutamate <=> L-Glutamine. 2 L-Glutamate + NADP+ <=> L-Glutamine + 2-Oxoglutarate + NADPH + H+ (R00114, EC 1.4.1.13). Catalysed by glutamate synthase (NADPH) large chain: gltB; glutamate synthase (NADPH) small chain: gltD.
  2-Oxoglutarate <=> Succinyl-CoA. 2-Oxoglutarate + CoA + NAD+ <=> Succinyl-CoA + CO2 + NADH + H+ (R08549, EC 1.2.1.105). Catalysed by dihydrolipoyl dehydrogenase: lpdB; multifunctional 2-oxoglutarate metabolism enzyme: sucA (CMM_1322).
  4-Aminobutanoate <=> Succinate semialdehyde. 4-Aminobutanoate + 2-Oxoglutarate <=> Succinate semialdehyde + L-Glutamate (R01648, EC 2.6.1.19). Catalysed by 4-aminobutyrate aminotransferase / (S)-3-amino-2-methylpropionate transaminase / 5-aminovalerate transaminase: gabT.
  L-Glutamate <=> L-Glutamyl-tRNA(Glu). tRNA(Glu) + L-Glutamate + ATP <=> L-Glutamyl-tRNA(Glu) + Diphosphate + AMP (R05578, EC 6.1.1.17). Catalysed by glutamyl-tRNA synthetase: gluS (CMM_1108).
  L-Glutamyl-tRNA(Glu) <=> (S)-4-Amino-5-oxopentanoate. L-Glutamyl-tRNA(Glu) + NADPH + H+ <=> (S)-4-Amino-5-oxopentanoate + tRNA(Glu) + NADP+ (R04109, EC 1.2.1.70). Catalysed by glutamyl-tRNA reductase: hemA (CMM_0586).
  (S)-4-Amino-5-oxopentanoate <=> 5-Aminolevulinate. 5-Aminolevulinate <=> (S)-4-Amino-5-oxopentanoate (R02272, EC 5.4.3.8). Catalysed by glutamate-1-semialdehyde 2,1-aminomutase: hemL (CMM_0599).
  5-Aminolevulinate <=> Porphobilinogen. 2 5-Aminolevulinate <=> Porphobilinogen + 2 H2O (R00036, EC 4.2.1.24). Catalysed by porphobilinogen synthase: hemB (CMM_0598).

The pathway described above: Microbial metabolism in diverse environments - Clavibacter michiganensis subsp. michiganensis
KEGG pathway cmi01120
Class: Pathway map
